AGORA2 Salmonella enterica subsp enterica serovar Enteritidis str 77 1427: Glyoxylate and dicarboxylate metabolism
Organism: Salmonella enterica subsp enterica serovar Enteritidis str 77 1427
11 reactions and 21 genes.

reaction | equation | compartment | EC | gene rule | PMID
FORAMD: formamidase | Formamide + H2O -> Formate + Ammonium | cytosol | 3.5.1.49 | - | -
FDH: Formate Dehydrogenase | Formate + NAD+ -> CO2 + NADH | cytosol | 1.2.1.2 | SEEE1427_RS15450 or (SEEE1427_RS15435 or SEEE1427_RS15440) or SEEE1427_RS15445 or SEEE1427_RS04990 or SEEE1427_RS04980 or SEEE1427_RS04985 or SEEE1427_RS05000 | -
GLXS: Glyoxylate synthase, reversible | CoA + H+ + L-malate <-> Acetyl-CoA + glyoxylate + H2O | cytosol | 2.3.3.9 | 926034.3.1757_44.peg | -
GLXCL: glyoxalate carboligase | 2 glyoxylate + H+ -> 2-Hydroxy-3-oxopropanoate + CO2 | cytosol | 4.1.1.47 | SEEE1427_RS10270 | -
HPYRI: hydroxypyruvate isomerase | 3-hydroxypyruvate <-> 2-Hydroxy-3-oxopropanoate | cytosol | 5.3.1.22 | SEEE1427_RS10275 or SEEE1427_RS22035 | -
TRSAR: tartronate semialdehyde reductase irreversible | 2-Hydroxy-3-oxopropanoate + H+ + NADH -> D-glycerate + NAD+ | cytosol | - | SEEE1427_RS10280 or SEEE1427_RS01130 | -
TRSARry: tartronate semialdehyde reductase, NADP | 2-Hydroxy-3-oxopropanoate + H+ + NADPH <-> D-glycerate + NADP+ | cytosol | 1.1.1.60 | SEEE1427_RS10280 or SEEE1427_RS01130 | -
GLXO1: Glyoxylate Oxidase | glyoxylate + H2O + NAD+ -> 2 H+ + NADH + oxalate(2-) | cytosol | - | SEEE1427_RS00530 | -
LCARS: lacaldehyde reductase (S-propane-1,2-diol forming) | H+ + (S)-lactaldehyde + NADH <-> (S)-propane-1,2-diol + NAD+ | cytosol | 1.1.1.77 | SEEE1427_RS22350 | -
PGLYCP: Phosphoglycolate Phosphatase | 2-phosphonatoglycolate(3-) + H2O -> glycolate + phosphate | cytosol | 3.1.3.18 | SEEE1427_RS02285 | -
TARTD: L(+)-tartrate dehydratase | L-tartrate -> H2O + Oxaloacetate | cytosol | 4.2.1.32 | SEEE1427_RS01645 or (SEEE1427_RS01650 or SEEE1427_RS23090 or SEEE1427_RS11405) | -